Folate biosynthesis in an organism or community that the file does not name
Subsystem of SRR9206475.asm1 (Gibbons-Lab/2021_microbiome_course_data), a genome-scale metabolic model of an organism or community that the file does not name. It holds 6 reactions and 4 genes.
The model file names no subsystems; reactions are grouped by the subsystem or pathway that their identifiers have in BiGG, VMH, KEGG or MetaCyc, so a group may be only a fragment of its pathway.

reaction | equation | compartment | EC | gene rule | PMID
DACL | 4-aminobenzoate-glutamate + H2O + H+ <-> 4-Aminobenzoate + D-Glutamate | cytosol | - | - | -
DHPS: Dihydropteroate synthase | 2 Amino 4 hydroxy 6 hydroxymethyl 7 8 dihydropteridine + 4-Aminobenzoate -> Dihydropteroate + H2O | cytosol | - | k141_605_29 | -
DHFOR: Dihydrofolate:NAD+ oxidoreductase | Folate + H+ + NADH -> 7,8-Dihydrofolate + NAD+ | cytosol | 1.5.1.3 | k141_294_103 | -
DHNPA_1: Dihydroneopterin aldolase | Dihydroneopterin -> 2 Amino 4 hydroxy 6 hydroxymethyl 7 8 dihydropteridine + Glycolaldehyde | cytosol | - | k141_294_198 or k141_471_11 | -
THFOR1: 5,6,7,8-Tetrahydrofolate:NAD+ oxidoreductase | Folate + 2 H+ + 2 NADH -> 2 NAD+ + 5,6,7,8-Tetrahydrofolate | cytosol | 1.5.1.3 | k141_294_103 | -
THFOR2: 5,6,7,8-Tetrahydrofolate:NADP+ oxidoreductase | Folate + 2 H+ + 2 NADPH -> 2 NADP+ + 5,6,7,8-Tetrahydrofolate | cytosol | 1.5.1.3 | k141_294_103 | -